Ubiquinone and other terpenoid-quinone biosynthesis in Escherichia coli 2731150
Subsystem of AGORA2 Escherichia coli 2731150, a genome-scale metabolic model of Escherichia coli 2731150, version 2.01. It holds 28 reactions and 20 genes.

reaction | equation | compartment | EC | gene rule | PMID
oxidoreductase | 2-Octaprenyl-3-methyl-6-methoxy-1,4-benzoquinone + NADPH + O2 -> H2O + NADP+ + 2-Octaprenyl-3-methyl-5-hydroxy-6-methoxy-1,4-benzoquinone | cytosol | 1.14.13.- | 1116007.3.1084_16.peg | -
3-demethylubiquinone-9 3-o-methyltransferase | S-Adenosyl-L-methionine + 2-Octaprenyl-3-methyl-5-hydroxy-6-methoxy-1,4-benzoquinone <-> S-Adenosyl-L-homocysteine + Ubiquinone-8 | cytosol | 2.1.1.64 | 1116007.3.2916_11.peg or 1116007.3.2916_11.peg | -
S-adenosylmethione,2-demthylmenaquinone methyltransferase (menaquinone 7) | S-Adenosyl-L-homocysteine + Menaquinol 7 + NADP+ -> 2-Demethylmenaquinone 7 + S-Adenosyl-L-methionine + NADPH | cytosol | - | - | -
1,4-dihydroxy-2-naphthoate polyprenyltransferase | 2-Demethylmenaquinone 7 + CO2 + NADH + Diphosphate -> 1,4-Dihydroxy-2-naphthoate + all-trans-Heptaprenyl diphosphate + NAD+ | cytosol | 2.5.1.74 | - | -
1,4-dihydroxy-2-naphthoate octaprenyltransferase | 1,4-Dihydroxy-2-naphthoate + all-trans-Octaprenyl diphosphate -> 2-Demethylmenaquinone 8 + CO2 + H+ + Diphosphate | cytosol | - | 1116007.3.4858.peg | -
S-adenosylmethione:2-demthylmenaquinone methyltransferase (menaquinone 8) | 2-Demethylmenaquinone 8 + S-Adenosyl-L-methionine <-> S-Adenosyl-L-homocysteine + H+ + Menaquinone 8 | cytosol | - | 1116007.3.4753.peg | -
1,4-dihydroxy-2-naphthoate octaprenyltransferase | 1,4-Dihydroxy-2-naphthoate + H+ + all-trans-Octaprenyl diphosphate -> 2-Demethylmenaquinol 8 + CO2 + Diphosphate | cytosol | 2.5.1.74 | - | -
S-adenosylmethione:2-demthylmenaquinole methyltransferase (menaquinone 8) | 2-Demethylmenaquinol 8 + S-Adenosyl-L-methionine -> S-Adenosyl-L-homocysteine + H+ + Menaquinol 8 | cytosol | 2.1.1.163 | - | -
3-Dimethylubiquinonol 3-methyltransferase | 2-Octaprenyl-3-methyl-5-hydroxy-6-methoxy-1,4-benzoquinol + S-Adenosyl-L-methionine -> S-Adenosyl-L-homocysteine + H+ + Ubiquinol-8 | cytosol | 2.1.1.64 | - | -
2-octaprenyl-6-hydroxyphenol methylase | 2-Octaprenyl-6-hydroxyphenol + S-Adenosyl-L-methionine -> 2-Octaprenyl-6-methoxyphenol + S-Adenosyl-L-homocysteine + H+ | cytosol | 2.1.1.222, 2.1.1.64 | 1116007.3.2916_11.peg or 1116007.3.2916_11.peg | -
2-octaprenyl-6-methoxyphenol hydroxylase | 2-Octaprenyl-6-methoxyphenol + O2 -> 2-Octaprenyl-6-methoxy-1,4-benzoquinone + H2O | cytosol | 1.14.13.- | 1116007.3.3619.peg | -
2-octaprenyl-6-methoxyphenol hydroxylase (anaerobic) | 2-Octaprenyl-6-methoxyphenol + 2 ATP + 3 H2O + NAD+ -> 2-Octaprenyl-6-methoxy-1,4-benzoquinol + 2 ADP + 3 H+ + NADH + 2 phosphate | cytosol | 1.14.13.- | - | -
2-Octaprenyl-6-methoxy-benzoquinol methylase | 2-Octaprenyl-6-methoxy-1,4-benzoquinol + S-Adenosyl-L-methionine -> 2-Octaprenyl-3-methyl-6-methoxy- 1,4-benzoquinol + S-Adenosyl-L-homocysteine + H+ | cytosol | 2.1.1.201 | - | -
2-Octaprenyl-3-methyl-6-methoxy-1,4-benzoquinol hydroxylase (anaerobic) | 2-Octaprenyl-3-methyl-6-methoxy- 1,4-benzoquinol + 2 ATP + 3 H2O + NAD+ -> 2-Octaprenyl-3-methyl-5-hydroxy-6-methoxy-1,4-benzoquinol + 2 ADP + 3 H+ + NADH + 2 phosphate | cytosol | 1.14.13.- | - | -
Chorismate pyruvate lyase | chorismate -> 4-hydroxybenzoate + Pyruvate | cytosol | 4.1.3.40 | 1116007.3.4962_1.peg | -
Hydroxybenzoate octaprenyltransferase | 4-hydroxybenzoate + all-trans-Octaprenyl diphosphate -> 3-Octaprenyl-4-hydroxybenzoate + Diphosphate | cytosol | 2.5.1.39 | 1116007.3.4963_4.peg | -
Octaprenyl-hydroxybenzoate decarboxylase | 3-Octaprenyl-4-hydroxybenzoate + H+ -> 2-Octaprenylphenol + CO2 | cytosol | 4.1.1.- | 1116007.3.4761_6.peg | -
R04987 | 2-Octaprenylphenol + H+ + NADPH + O2 -> 2-Octaprenyl-6-hydroxyphenol + H2O + NADP+ | cytosol | 1.14.13.- | 1116007.3.3618.peg | -
2-Octaprenylphenol hydroxylase (anaerobic) | 2-Octaprenylphenol + 2 ATP + 3 H2O + NAD+ -> 2-Octaprenyl-6-hydroxyphenol + 2 ADP + 3 H+ + NADH + 2 phosphate | cytosol | - | - | -
2 succinyl 6 hydroxy 2 4 cyclohexadiene 1 carboxylate synthase | 2-Oxoglutarate + H+ + Isochorismate <-> 2-Succinyl-6-hydroxy-2,4-cyclohexadiene-1-carboxylate + CO2 + Pyruvate | cytosol | 4.2.99.20, 2.2.1.9 | - | -
O-succinylbenzoate-CoA synthase | 2-Succinyl-6-hydroxy-2,4-cyclohexadiene-1-carboxylate -> H2O + o-Succinylbenzoate | cytosol | 4.2.1.- | 1116007.3.2948.peg | -
o-succinylbenzoate-CoA ligase | ATP + CoA + o-Succinylbenzoate -> AMP + Diphosphate + O-Succinylbenzoyl-CoA | cytosol | 6.2.1.26 | 1116007.3.2947.peg | -
1,4-dihydroxy-2-naphthoyl-CoA synthase | H+ + O-Succinylbenzoyl-CoA -> 1,4-Dihydroxy-2-naphthoyl-CoA + H2O | cytosol | - | EC2731150_RS14850 or (WP_000102863.1 or EC2731150_RS01180) | -
1,4-dihydroxy-2-naphthoyl-CoA hydrolase | 1,4-Dihydroxy-2-naphthoyl-CoA + H2O -> CoA + 1,4-Dihydroxy-2-naphthoate + H+ | cytosol | - | 1116007.3.2293.peg | -
naphthoate synthase | O-Succinylbenzoyl-CoA -> CoA + 1,4-Dihydroxy-2-naphthoate | cytosol | 4.1.3.36 | 1116007.3.2949.peg | -
isochorismate synthase | chorismate <-> Isochorismate | cytosol | 5.4.99.6 | 1116007.3.1011.peg or 1116007.3.2952.peg | -
2-succinyl-5-enolpyruvyl-6-hydroxy-3-cyclohexene-1-carboxylic-acid synthase | 2-Oxoglutarate + H+ + Isochorismate -> 2-Succinyl-5-enolpyruvyl-6-hydroxy-3-cyclohexene-1-carboxylate + CO2 | cytosol | 2.2.1.9 | 1116007.3.2951.peg | -
2-succinyl-6-hydroxy-2,4-cyclohexadiene-1-carboxylate synthase | 2-Succinyl-5-enolpyruvyl-6-hydroxy-3-cyclohexene-1-carboxylate -> 2-Succinyl-6-hydroxy-2,4-cyclohexadiene-1-carboxylate + Pyruvate | cytosol | 4.2.99.20 | 1116007.3.2950.peg | -